Cardiolipin Biosynthesis CL(16:0/20:4(5Z,8Z,11Z,14Z)/20:4(5Z,8Z,11Z,14Z)/20:2(11Z,14Z)) (SMP0207499)

Organism: Homo sapiens
Category: Metabolic

Reactions among these elements:
1. Dihydroxyacetone phosphate + NADH => Glycerol 3-phosphate + NAD; enzyme: Glycerol-3-phosphate dehydrogenase [NAD(+)], cytoplasmic (GPD1)
2. LysoPA(16:0/0:0) + Arachidonyl-CoA => PA(16:0/20:4(5Z,8Z,11Z,14Z)) + Coenzyme A; enzyme: 1-Acyl-sn-glycerol-3-phosphate acyltransferase epsilon (AGPAT5)
3. Cytidine triphosphate + PA(16:0/20:4(5Z,8Z,11Z,14Z)) => Pyrophosphate + CDP-DG(16:0/20:4(5Z,8Z,11Z,14Z)); enzyme: Phosphatidate cytidylyltransferase 2 (CDS2)
4. CDP-DG(16:0/20:4(5Z,8Z,11Z,14Z)) + Glycerol 3-phosphate => PGP(16:0/20:4(5Z,8Z,11Z,14Z)) + Cytidine monophosphate; enzyme: CDP-diacylglycerol--glycerol-3-phosphate 3-phosphatidyltransferase, mitochondrial (PGS1)

Proteins:
Glycerol-3-phosphate dehydrogenase [NAD(+)], cytoplasmic (GPD1, P21695); 1-Acyl-sn-glycerol-3-phosphate acyltransferase epsilon (AGPAT5, Q9NUQ2); Phosphatidate cytidylyltransferase 2 (CDS2, O95674); CDP-diacylglycerol--glycerol-3-phosphate 3-phosphatidyltransferase, mitochondrial (PGS1, Q32NB8); Phosphatidylglycerophosphatase and protein-tyrosine phosphatase 1 (PTPMT1, Q8WUK0); Cardiolipin synthase (CRLS1, Q9UJA2); Glycerol-3-phosphate acyltransferase

Genes in the diagram:
GPAM

Metabolites:
Arachidonyl-CoA; CDP-DG(16:0/20:4(5Z,8Z,11Z,14Z)); CDP-DG(20:4(5Z,8Z,11Z,14Z)/20:2(11Z,14Z)); Coenzyme A; Cytidine monophosphate; Cytidine triphosphate; Dihydroxyacetone phosphate; Glycerol 3-phosphate; Hydrogen Ion; LysoPA(16:0/0:0); NAD; NADH; PA(16:0/20:4(5Z,8Z,11Z,14Z)); PG(16:0/16:0); PGP(16:0/20:4(5Z,8Z,11Z,14Z)); Phosphate; Pyrophosphate; Water

Description:
Cardiolipin (CL) is an important component of the inner mitochondrial membrane where it constitutes about 20% of the total lipid composition. It is essential for the optimal function of numerous enzymes that are involved in mitochondrial energy metabolism (Wikipedia). Cardiolipin biosynthesis occurs mainly in the mitochondria, but there also exists an alternative synthesis route for CDP-diacylglycerol that takes place in the endoplasmic reticulum. This second route may supplement this pathway. All membrane-localized enzymes are coloured dark green in the image. First, dihydroxyacetone phosphate (or glycerone phosphate) from glycolysis is used by the cytosolic enzyme glycerol-3-phosphate dehydrogenase [NAD(+)] to synthesize sn-glycerol 3-phosphate. Second, the mitochondrial outer membrane enzyme glycerol-3-phosphate acyltransferase esterifies an acyl-group to the sn-1 position of sn-glycerol 3-phosphate to form 1-acyl-sn-glycerol 3-phosphate (lysophosphatidic acid or LPA). Third, the enzyme 1-acyl-sn-glycerol-3-phosphate acyltransferase converts LPA into phosphatidic acid (PA or 1,2-diacyl-sn-glycerol 3-phosphate) by esterifying an acyl-group to the sn-2 position of the glycerol backbone. PA is then transferred to the inner mitochondrial membrane to continue cardiolipin synthesis. Fourth, magnesium-dependent phosphatidate cytidylyltransferase catalyzes the conversion of PA into CDP-diacylglycerol. Fifth, CDP-diacylglycerol--glycerol-3-phosphate 3-phosphatidyltransferase synthesizes phosphatidylglycerophosphate (PGP). Sixth, phosphatidylglycerophosphatase and protein-tyrosine phosphatase dephosphorylates PGP to form phosphatidylglycerol (PG). Last, cardiolipin synthase catalyzes the synthesis of cardiolipin by transferring a phosphatidyl group from a second CDP-diacylglycerol to PG. It requires a divalent metal cation cofactor.

References:
PMID 16678169, PMID 21173190, PMID 22409430, PMID 16460752, PMID 24549054, PMID 7772607, PMID 14702039, PMID 17974005